D-Alanine metabolism in Eggerthella lenta DSM 2243
Subsystem of 479437.5 (emmamglass/PATHGENN), a genome-scale metabolic model of Eggerthella lenta DSM 2243. It holds 3 reactions and 9 genes.
The model file names no subsystems; reactions are grouped by the subsystem or pathway that their identifiers have in BiGG, VMH, KEGG or MetaCyc, so a group may be only a fragment of its pathway.
Gene identifiers with a prefix, such as ele:Elen_2785, appear to be sequence matches in KEGG and can belong to other species.

- L-Alanine ⇌ D-Alanine in the cytosol. ALAR (EC 5.1.1.1), encoded by ele:Elen_2785.
- D-Alanine + (Ribitol phosphate)n + ATP ⇌ O-D-Alanyl-poly(ribitol phosphate) + PPi + AMP + H+ in the cytosol. D-Alanine:poly(ribitol phosphate) ligase (AMP-forming) (EC 6.1.1.13), encoded by cgo:Corgl_0445 or cct:CC1_17270 or cgo:Corgl_0447 or ele:Elen_1793 or ele:Elen_1791.
- ATP + 2 D-Alanine → Ala-Ala + ADP + Phosphate + H+ in the cytosol. ALAALAr (EC 6.3.2.4), encoded by ele:Elen_2988 or emt:CPZ25_010890 or ele:Elen_3114.

Genes: cgo:Corgl_0445, cct:CC1_17270, cgo:Corgl_0447, ele:Elen_1793, ele:Elen_1791, ele:Elen_2988, emt:CPZ25_010890, ele:Elen_3114, ele:Elen_2785